One subsystem of EMBL GEMs Desulfovibrio piger, a genome-scale metabolic model of Desulfovibrio piger: 103 reactions and 56 genes.
The model file names no subsystems; reactions are grouped by the subsystem or pathway that their identifiers have in BiGG, VMH, KEGG or MetaCyc, so a group may be only a fragment of its pathway.

1. 2-Acyl-sn-glycero-3-phosphatidate (n-C12:0) transporter via facilitated diffusion (periplasm)
   2-dodecanoyl-sn-glycerol 3-phosphate [periplasm] => 2-dodecanoyl-sn-glycerol 3-phosphate [cytosol]

2. 2-Acyl-sn-glycero-3-phosphatidate (n-C14:0) transporter via facilitated diffusion (periplasm)
   2-tetradecanoyl-sn-glycerol 3-phosphate [periplasm] => 2-tetradecanoyl-sn-glycerol 3-phosphate [cytosol]

3. 2-Acyl-sn-glycero-3-phosphatidate (n-C16:1) transporter via facilitated diffusion (periplasm)
   2-hexadec-9-enoyl-sn-glycerol 3-phosphate [periplasm] => 2-hexadec-9-enoyl-sn-glycerol 3-phosphate [cytosol]

4. 2-Acyl-sn-glycero-3-phosphatidate (n-C18:0) transporter via facilitated diffusion (periplasm)
   2-octadecanoyl-sn-glycerol 3-phosphate [periplasm] => 2-octadecanoyl-sn-glycerol 3-phosphate [cytosol]

5. 2-Acyl-sn-glycero-3-phosphatidate (n-C18:1) transporter via facilitated diffusion (periplasm)
   2-octadec-11-enoyl-sn-glycerol 3-phosphate [periplasm] => 2-octadec-11-enoyl-sn-glycerol 3-phosphate [cytosol]

6. 2-Acyl-sn-glycero-3-phosphoethanolamine (n-C12:0) transporter via facilitated diffusion (periplasm)
   2-Acyl-sn-glycero-3-phosphoethanolamine (n-C12:0) [periplasm] => 2-Acyl-sn-glycero-3-phosphoethanolamine (n-C12:0) [cytosol]

7. 2-Acyl-sn-glycero-3-phosphoethanolamine (n-C14:0) transporter via facilitated diffusion (periplasm)
   2-Acyl-sn-glycero-3-phosphoethanolamine (n-C14:0) [periplasm] => 2-Acyl-sn-glycero-3-phosphoethanolamine (n-C14:0) [cytosol]

8. 2-Acyl-sn-glycero-3-phosphoethanolamine (n-C14:1) transporter via facilitated diffusion (periplasm)
   2-Acyl-sn-glycero-3-phosphoethanolamine (n-C14:1) [periplasm] => 2-Acyl-sn-glycero-3-phosphoethanolamine (n-C14:1) [cytosol]

9. 2-Acyl-sn-glycero-3-phosphoethanolamine (n-C16:1) transporter via facilitated diffusion (periplasm)
   2-Acyl-sn-glycero-3-phosphoethanolamine (n-C16:1) [periplasm] => 2-Acyl-sn-glycero-3-phosphoethanolamine (n-C16:1) [cytosol]

10. 2-Acyl-sn-glycero-3-phosphoethanolamine (n-C18:0) transporter via facilitated diffusion (periplasm)
   2-Acyl-sn-glycero-3-phosphoethanolamine (n-C18:0) [periplasm] => 2-Acyl-sn-glycero-3-phosphoethanolamine (n-C18:0) [cytosol]

11. 2-Acyl-sn-glycero-3-phosphoethanolamine (n-C18:1) transporter via facilitated diffusion (periplasm)
   2-Acyl-sn-glycero-3-phosphoethanolamine (n-C18:1) [periplasm] => 2-Acyl-sn-glycero-3-phosphoethanolamine (n-C18:1) [cytosol]

12. 4 hydroxyphenylacetate transport in via proton symport periplasm
   H+ [periplasm] + 4-Hydroxyphenylacetate [periplasm] => H+ [cytosol] + 4-Hydroxyphenylacetate [cytosol]
   Genes: WP_072335655.1

13. Adenine transport via proton symport (reversible) (periplasm)
   Adenine [periplasm] + H+ [periplasm] <=> Adenine [cytosol] + H+ [cytosol]
   Genes: WP_072336314.1

14. L-alanine transport via ABC system (periplasm)
   ATP [cytosol] + H2O [cytosol] + L-Alanine [periplasm] => ADP [cytosol] + L-Alanine [cytosol] + H+ [cytosol] + Phosphate [cytosol]
   Genes: QDP65_RS08405 [WP_006003511_1] and WP_072333805.1 and WP_072334190.1 and WP_072334193.1 and WP_072337574.1

15. D-alanyl-D-alanine (DalaDala) transport via ABC system (periplasm)
   ATP [cytosol] + H2O [cytosol] + D-Alanyl-D-alanine [periplasm] => ADP [cytosol] + D-Alanyl-D-alanine [cytosol] + H+ [cytosol] + Phosphate [cytosol]
   Genes: WP_072332313.1 and WP_072332946.1 and WP_072337025.1 and WP_072337407.1 and WP_072337513.1

16. L-alanine transport in via sodium symport (periplasm)
   L-Alanine [periplasm] + Sodium [periplasm] => L-Alanine [cytosol] + Sodium [cytosol]
   Genes: WP_072334069.1

17. L-arginine transport via ABC system (periplasm), EC 3.6.3.21
   ATP [cytosol] + H2O [cytosol] + L-Arginine [periplasm] => ADP [cytosol] + L-Arginine [cytosol] + H+ [cytosol] + Phosphate [cytosol]
   Genes: WP_072334755.1 and WP_072334758.1

18. Arsenite transporter via sodium antiport (periplasm)
   Arsenite [cytosol] + Sodium [periplasm] => Sodium [cytosol] + Arsenite [periplasm]

19. Arsenate reversible transport via symport (periplasm)
   H+ [periplasm] + Arsenate [periplasm] <=> Arsenate [cytosol] + H+ [cytosol]
   Genes: WP_072336810.1

20. L-aspartate transport in via proton symport (periplasm)
   L-Aspartate [periplasm] + H+ [periplasm] => L-Aspartate [cytosol] + H+ [cytosol]
   Genes: WP_072331645.1

21. Benzoate transport in via proton symport (periplasm)
   H+ [periplasm] + Benzoate [periplasm] => H+ [cytosol] + Benzoate [cytosol]
   Genes: WP_072334243.1

22. L-Cysteinylglycine (Cys-Gly) transport via ABC system (periplasm)
   ATP [cytosol] + H2O [cytosol] + Cys-Gly [periplasm] => ADP [cytosol] + Cys-Gly [cytosol] + H+ [cytosol] + Phosphate [cytosol]
   Genes: WP_072332313.1 and WP_072332946.1 and WP_072337025.1 and WP_072337407.1 and WP_072337513.1

23. CO2 transporter via diffusion (periplasm)
   CO2 [periplasm] <=> CO2 [cytosol]
   Genes: none (spontaneous)

24. D-lactate transport via proton symport (periplasm)
   H+ [periplasm] + D-Lactate [periplasm] <=> H+ [cytosol] + D-Lactate [cytosol]
   Genes: WP_072335380.1

25. Ethanol reversible transport via diffusion (periplasm)
   Ethanol [periplasm] <=> Ethanol [cytosol]
   Genes: none (spontaneous)

26. Fatty-acid--CoA ligase (isovalerate transport via vectoral Co-A coupling)
   ATP [cytosol] + CoA [cytosol] + H+ [periplasm] + 3-Methylbutanoic acid [periplasm] => AMP [cytosol] + H+ [cytosol] + Diphosphate [cytosol] + Isovaleryl-CoA [cytosol]

27. Iron (III) transport via ABC system (GTP) (periplasm)
   GTP [cytosol] + H2O [cytosol] + Fe3+ [periplasm] => Fe3+ [cytosol] + GDP [cytosol] + H+ [cytosol] + Phosphate [cytosol]

28. Enterochelin transport2 via ABC system periplasm
   ATP [cytosol] + Enterochelin [cytosol] + H2O [cytosol] => ADP [cytosol] + H+ [cytosol] + Phosphate [cytosol] + Enterochelin [periplasm]
   Genes: WP_083575290.1

29. D-glucuronate transport via proton symport, reversible (periplasm)
   D-Glucuronate [periplasm] + H+ [periplasm] <=> D-Glucuronate [cytosol] + H+ [cytosol]

30. L-glutamine transport via ABC system (periplasm), EC 3.6.3.21
   ATP [cytosol] + H2O [cytosol] + L-Glutamine [periplasm] => ADP [cytosol] + L-Glutamine [cytosol] + H+ [cytosol] + Phosphate [cytosol]
   Genes: (WP_072334755.1 and WP_072334758.1) or (WP_072334751.1 and WP_072334755.1 and WP_072337262.1)

31. L-glutamate transport via proton symport, reversible (periplasm)
   L-Glutamate [periplasm] + H+ [periplasm] <=> L-Glutamate [cytosol] + H+ [cytosol]
   Genes: WP_072331645.1

32. Glyceraldehyde facilitated diffusion (periplasm)
   D-Glyceraldehyde [periplasm] <=> D-Glyceraldehyde [cytosol]
   Genes: WP_072332028.1

33. Glycerol-3-phosphate : phosphate antiporter (periplasm)
   Phosphate [cytosol] + Glycerol 3-phosphate [periplasm] => Glycerol 3-phosphate [cytosol] + Phosphate [periplasm]

34. Glycolate transport via proton symport, reversible (periplasm)
   Glycolate [periplasm] + H+ [periplasm] <=> Glycolate [cytosol] + H+ [cytosol]
   Genes: WP_072335380.1

35. Glycerol transport via channel (periplasm)
   Glycerol [cytosol] <=> Glycerol [periplasm]
   Genes: WP_072332028.1 (can also be spontaneous)

36. Glycine transport in via sodium symport (periplasm)
   Glycine [periplasm] + Sodium [periplasm] => Glycine [cytosol] + Sodium [cytosol]
   Genes: WP_072334069.1

37. Guanine transport in via proton symport (periplasm)
   Guanine [periplasm] + H+ [periplasm] => Guanine [cytosol] + H+ [cytosol]
   Genes: WP_072336314.1

38. H2O transport via diffusion (periplasm)
   H2O [periplasm] <=> H2O [cytosol]
   Genes: none (spontaneous)

39. Hexanoate transport via proton symport, reversible (periplasm)
   H+ [periplasm] + Hexanoate (n-C6:0) [periplasm] <=> H+ [cytosol] + Hexanoate (n-C6:0) [cytosol]

40. L-histidine transport via ABC system (periplasm), EC 3.6.3.21
   ATP [cytosol] + H2O [cytosol] + L-Histidine [periplasm] => ADP [cytosol] + H+ [cytosol] + L-Histidine [cytosol] + Phosphate [cytosol]
   Genes: WP_072334755.1 and WP_072334758.1

41. L-histidine reversible transport via proton symport (periplasm)
   H+ [periplasm] + L-Histidine [periplasm] <=> H+ [cytosol] + L-Histidine [cytosol]

42. L-homoserineserine efflux via proton symport
   L-Homoserine [cytosol] + H+ [periplasm] => H+ [cytosol] + L-Homoserine [periplasm]
   Genes: WP_083575425.1

43. Hypoxanthine transport in via proton symport (periplasm)
   H+ [periplasm] + Hypoxanthine [periplasm] => H+ [cytosol] + Hypoxanthine [cytosol]
   Genes: WP_072336314.1

44. L-isoleucine transport via ABC system (periplasm)
   ATP [cytosol] + H2O [cytosol] + L-Isoleucine [periplasm] => ADP [cytosol] + H+ [cytosol] + L-Isoleucine [cytosol] + Phosphate [cytosol]
   Genes: (QDP65_RS08405 [WP_006003511_1] and WP_072333805.1 and WP_072334190.1 and WP_072334193.1 and WP_072337574.1) or (QDP65_RS08405 [WP_006003511_1] and WP_072334190.1 and WP_072334193.1 and WP_072334196.1 and WP_072337574.1)

45. L-leucine transport via ABC system (periplasm)
   ATP [cytosol] + H2O [cytosol] + L-Leucine [periplasm] => ADP [cytosol] + H+ [cytosol] + L-Leucine [cytosol] + Phosphate [cytosol]
   Genes: (QDP65_RS08405 [WP_006003511_1] and WP_072333805.1 and WP_072334193.1 and WP_072337574.1) or (QDP65_RS08405 [WP_006003511_1] and WP_072333805.1 and WP_072333817.1 and WP_072334193.1 and WP_072337574.1) or (QDP65_RS08405 [WP_006003511_1] and WP_072333805.1 and WP_072334190.1 and WP_072334193.1 and WP_072337574.1) or (QDP65_RS08405 [WP_006003511_1] and WP_072334190.1 and WP_072334193.1 and WP_072334196.1 and WP_072337574.1)

46. L-lactate reversible transport via proton symport (periplasm)
   H+ [periplasm] + L-Lactate [periplasm] <=> H+ [cytosol] + L-Lactate [cytosol]
   Genes: WP_072335380.1

47. Melibiose transport in via antiport (periplasm)
   Melibiose [cytosol] + H+ [periplasm] => H+ [cytosol] + Melibiose [periplasm]

48. Methanol reversible transport via diffusion (periplasm)
   Methanol [periplasm] <=> Methanol [cytosol]
   Genes: none (spontaneous)

49. L-methionine transport via ABC system (periplasm)
   ATP [cytosol] + H2O [cytosol] + L-Methionine [periplasm] => ADP [cytosol] + H+ [cytosol] + L-Methionine [cytosol] + Phosphate [cytosol]
   Genes: (WP_072333151.1 and WP_072333154.1) or (WP_072333151.1 and WP_072333154.1 and WP_072333157.1)

50. Nitrogen exchange, diffusion (periplasm)
   Nitrogen [periplasm] <=> Nitrogen [cytosol]

51. Ammonium transport out via K+ antiport (periplasm)
   Potassium [cytosol] + Ammonium [periplasm] => Ammonium [cytosol] + Potassium [periplasm]
   Genes: WP_072332281.1

52. Nitrate transport in via proton symport (periplasm)
   H+ [periplasm] + Nitrate [periplasm] => H+ [cytosol] + Nitrate [cytosol]

53. Oxaloacetate transport via proton symport 2 H  periplasm
   2 H+ [periplasm] + Oxaloacetate [periplasm] => 2 H+ [cytosol] + Oxaloacetate [cytosol]
   Genes: WP_083575425.1

54. Phosphatidate transport via ABC system (n-C12:0, periplasm)
   ATP [cytosol] + H2O [cytosol] + 1,2-didodecanoyl-sn-glycerol 3-phosphate [cytosol] => ADP [cytosol] + H+ [cytosol] + Phosphate [cytosol] + 1,2-didodecanoyl-sn-glycerol 3-phosphate [periplasm]
   Genes: WP_072334795.1

55. Phosphatidate transport via ABC system (n-C14:0, periplasm)
   ATP [cytosol] + H2O [cytosol] + 1,2-ditetradecanoyl-sn-glycerol 3-phosphate [cytosol] => ADP [cytosol] + H+ [cytosol] + Phosphate [cytosol] + 1,2-ditetradecanoyl-sn-glycerol 3-phosphate [periplasm]
   Genes: WP_072334795.1

56. Phosphatidate transport via ABC system (n-C14:1, periplasm)
   ATP [cytosol] + H2O [cytosol] + 1,2-ditetradec-7-enoyl-sn-glycerol 3-phosphate [cytosol] => ADP [cytosol] + H+ [cytosol] + Phosphate [cytosol] + 1,2-ditetradec-7-enoyl-sn-glycerol 3-phosphate [periplasm]
   Genes: WP_072334795.1

57. Phosphatidate transport via ABC system (n-C16:0, periplasm)
   ATP [cytosol] + H2O [cytosol] + 1,2-dihexadecanoyl-sn-glycerol 3-phosphate [cytosol] => ADP [cytosol] + H+ [cytosol] + Phosphate [cytosol] + 1,2-dihexadecanoyl-sn-glycerol 3-phosphate [periplasm]
   Genes: WP_072334795.1

58. Phosphatidate transport via ABC system (n-C16:1, periplasm)
   ATP [cytosol] + H2O [cytosol] + 1,2-dihexadec-9-enoyl-sn-glycerol 3-phosphate [cytosol] => ADP [cytosol] + H+ [cytosol] + Phosphate [cytosol] + 1,2-dihexadec-9-enoyl-sn-glycerol 3-phosphate [periplasm]
   Genes: WP_072334795.1

59. Phosphatidate transport via ABC system (n-C18:0, periplasm)
   ATP [cytosol] + H2O [cytosol] + 1,2-dioctadecanoyl-sn-glycerol 3-phosphate [cytosol] => ADP [cytosol] + H+ [cytosol] + Phosphate [cytosol] + 1,2-dioctadecanoyl-sn-glycerol 3-phosphate [periplasm]
   Genes: WP_072334795.1

60. Phosphatidate transport via ABC system (n-C18:1, periplasm)
   ATP [cytosol] + H2O [cytosol] + 1,2-dioctadec-11-enoyl-sn-glycerol 3-phosphate [cytosol] => ADP [cytosol] + H+ [cytosol] + Phosphate [cytosol] + 1,2-dioctadec-11-enoyl-sn-glycerol 3-phosphate [periplasm]
   Genes: WP_072334795.1

61. Phosphatidylethanolamine transport via ABC system (n-C12:0, periplasm)
   ATP [cytosol] + H2O [cytosol] + Phosphatidylethanolamine (didodecanoyl, n-C12:0) [cytosol] => ADP [cytosol] + H+ [cytosol] + Phosphate [cytosol] + Phosphatidylethanolamine (didodecanoyl, n-C12:0) [periplasm]
   Genes: WP_072334795.1

62. Phosphatidylethanolamine transport via ABC system (n-C14:0, periplasm)
   ATP [cytosol] + H2O [cytosol] + Phosphatidylethanolamine (ditetradecanoyl, n-C14:0) [cytosol] => ADP [cytosol] + H+ [cytosol] + Phosphate [cytosol] + Phosphatidylethanolamine (ditetradecanoyl, n-C14:0) [periplasm]
   Genes: WP_072334795.1

63. Phosphatidylethanolamine transport via ABC system (n-C14:1, periplasm)
   ATP [cytosol] + H2O [cytosol] + Phosphatidylethanolamine (ditetradec-7-enoyl, n-C14:1) [cytosol] => ADP [cytosol] + H+ [cytosol] + Phosphate [cytosol] + Phosphatidylethanolamine (ditetradec-7-enoyl, n-C14:1) [periplasm]
   Genes: WP_072334795.1

64. Phosphatidylethanolamine transport via ABC system (n-C16:0, periplasm)
   ATP [cytosol] + H2O [cytosol] + Phosphatidylethanolamine (dihexadecanoyl, n-C16:0) [cytosol] => ADP [cytosol] + H+ [cytosol] + Phosphate [cytosol] + Phosphatidylethanolamine (dihexadecanoyl, n-C16:0) [periplasm]
   Genes: WP_072334795.1

65. Phosphatidylethanolamine transport via ABC system (n-C16:1, periplasm)
   ATP [cytosol] + H2O [cytosol] + Phosphatidylethanolamine (dihexadec-9enoyl, n-C16:1) [cytosol] => ADP [cytosol] + H+ [cytosol] + Phosphate [cytosol] + Phosphatidylethanolamine (dihexadec-9enoyl, n-C16:1) [periplasm]
   Genes: WP_072334795.1

66. Phosphatidylethanolamine transport via ABC system (n-C18:0, periplasm)
   ATP [cytosol] + H2O [cytosol] + Phosphatidylethanolamine (dioctadecanoyl, n-C18:0) [cytosol] => ADP [cytosol] + H+ [cytosol] + Phosphate [cytosol] + Phosphatidylethanolamine (dioctadecanoyl, n-C18:0) [periplasm]
   Genes: WP_072334795.1

67. Phosphatidylethanolamine transport via ABC system (n-C18:1, periplasm)
   ATP [cytosol] + H2O [cytosol] + Phosphatidylethanolamine (dioctadec-11-enoyl, n-C18:1) [cytosol] => ADP [cytosol] + H+ [cytosol] + Phosphate [cytosol] + Phosphatidylethanolamine (dioctadec-11-enoyl, n-C18:1) [periplasm]
   Genes: WP_072334795.1

68. Phosphatidylglycerol transport via ABC system (n-C12:0, periplasm)
   ATP [cytosol] + H2O [cytosol] + Phosphatidylglycerol (didodecanoyl, n-C12:0) [cytosol] => ADP [cytosol] + H+ [cytosol] + Phosphate [cytosol] + Phosphatidylglycerol (didodecanoyl, n-C12:0) [periplasm]
   Genes: WP_072334795.1

69. Phosphatidylglycerol transport via ABC system (n-C14:0, periplasm)
   ATP [cytosol] + H2O [cytosol] + Phosphatidylglycerol (ditetradecanoyl, n-C14:0) [cytosol] => ADP [cytosol] + H+ [cytosol] + Phosphate [cytosol] + Phosphatidylglycerol (ditetradecanoyl, n-C14:0) [periplasm]
   Genes: WP_072334795.1

70. Phosphatidylglycerol transport via ABC system (n-C14:1, periplasm)
   ATP [cytosol] + H2O [cytosol] + Phosphatidylglycerol (ditetradec-7-enoyl, n-C14:1) [cytosol] => ADP [cytosol] + H+ [cytosol] + Phosphate [cytosol] + Phosphatidylglycerol (ditetradec-7-enoyl, n-C14:1) [periplasm]
   Genes: WP_072334795.1

71. Phosphatidylglycerol transport via ABC system (n-C16:0, periplasm)
   ATP [cytosol] + H2O [cytosol] + Phosphatidylglycerol (dihexadecanoyl, n-C16:0) [cytosol] => ADP [cytosol] + H+ [cytosol] + Phosphate [cytosol] + Phosphatidylglycerol (dihexadecanoyl, n-C16:0) [periplasm]
   Genes: WP_072334795.1

72. Phosphatidylglycerol transport via ABC system (n-C16:1, periplasm)
   ATP [cytosol] + H2O [cytosol] + Phosphatidylglycerol (dihexadec-9-enoyl, n-C16:1) [cytosol] => ADP [cytosol] + H+ [cytosol] + Phosphate [cytosol] + Phosphatidylglycerol (dihexadec-9-enoyl, n-C16:1) [periplasm]
   Genes: WP_072334795.1

73. Phosphatidylglycerol transport via ABC system (n-C18:0, periplasm)
   ATP [cytosol] + H2O [cytosol] + Phosphatidylglycerol (dioctadecanoyl, n-C18:0) [cytosol] => ADP [cytosol] + H+ [cytosol] + Phosphate [cytosol] + Phosphatidylglycerol (dioctadecanoyl, n-C18:0) [periplasm]
   Genes: WP_072334795.1

74. Phosphatidylglycerol transport via ABC system (n-C18:1, periplasm)
   ATP [cytosol] + H2O [cytosol] + Phosphatidylglycerol (dioctadec-11-enoyl, n-C18:1) [cytosol] => ADP [cytosol] + H+ [cytosol] + Phosphate [cytosol] + Phosphatidylglycerol (dioctadec-11-enoyl, n-C18:1) [periplasm]
   Genes: WP_072334795.1

75. Phosphatidylglycerophosphate transport via ABC system (n-C12:0, periplasm)
   ATP [cytosol] + H2O [cytosol] + Phosphatidylglycerophosphate (didodecanoyl, n-C12:0) [cytosol] => ADP [cytosol] + H+ [cytosol] + Phosphate [cytosol] + Phosphatidylglycerophosphate (didodecanoyl, n-C12:0) [periplasm]
   Genes: WP_072334795.1

76. Phosphatidylglycerophosphate transport via ABC system (n-C14:0, periplasm)
   ATP [cytosol] + H2O [cytosol] + Phosphatidylglycerophosphate (ditetradecanoyl, n-C14:0) [cytosol] => ADP [cytosol] + H+ [cytosol] + Phosphate [cytosol] + Phosphatidylglycerophosphate (ditetradecanoyl, n-C14:0) [periplasm]
   Genes: WP_072334795.1

77. Phosphatidylglycerophosphate transport via ABC system (n-C14:1, periplasm)
   ATP [cytosol] + H2O [cytosol] + Phosphatidylglycerophosphate (ditetradec-7-enoyl, n-C14:1) [cytosol] => ADP [cytosol] + H+ [cytosol] + Phosphate [cytosol] + Phosphatidylglycerophosphate (ditetradec-7-enoyl, n-C14:1) [periplasm]
   Genes: WP_072334795.1

78. Phosphatidylglycerophosphate transport via ABC system (n-C16:0, periplasm)
   ATP [cytosol] + H2O [cytosol] + Phosphatidylglycerophosphate (dihexadecanoyl, n-C16:0) [cytosol] => ADP [cytosol] + H+ [cytosol] + Phosphate [cytosol] + Phosphatidylglycerophosphate (dihexadecanoyl, n-C16:0) [periplasm]
   Genes: WP_072334795.1

79. Phosphatidylglycerophosphate transport via ABC system (n-C16:1, periplasm)
   ATP [cytosol] + H2O [cytosol] + Phosphatidylglycerophosphate (dihexadec-9-enoyl, n-C16:1) [cytosol] => ADP [cytosol] + H+ [cytosol] + Phosphate [cytosol] + Phosphatidylglycerophosphate (dihexadec-9-enoyl, n-C16:1) [periplasm]
   Genes: WP_072334795.1

80. Phosphatidylglycerophosphate transport via ABC system (n-C18:0, periplasm)
   ATP [cytosol] + H2O [cytosol] + Phosphatidylglycerophosphate (dioctadecanoyl, n-C18:0) [cytosol] => ADP [cytosol] + H+ [cytosol] + Phosphate [cytosol] + Phosphatidylglycerophosphate (dioctadecanoyl, n-C18:0) [periplasm]
   Genes: WP_072334795.1

81. Phosphatidylglycerophosphate transport via ABC system (n-C18:1, periplasm)
   ATP [cytosol] + H2O [cytosol] + Phosphatidylglycerophosphate (dioctadec-11-enoyl, n-C18:1) [cytosol] => ADP [cytosol] + H+ [cytosol] + Phosphate [cytosol] + Phosphatidylglycerophosphate (dioctadec-11-enoyl, n-C18:1) [periplasm]
   Genes: WP_072334795.1

82. Protoheme transport via ABC system (periplasm), EC 3.6.3.41
   ATP [cytosol] + H2O [cytosol] + Protoheme [cytosol] => ADP [cytosol] + H+ [cytosol] + Phosphate [cytosol] + Protoheme [periplasm]
   Genes: (WP_072331933.1 and WP_072335031.1 and WP_083575236.1) or (WP_072335549.1 and WP_072335551.1 and WP_083575345.1)

83. Pantothenate sodium symporter (periplasm)
   Sodium [periplasm] + (R)-Pantothenate [periplasm] => Sodium [cytosol] + (R)-Pantothenate [cytosol]
   Genes: WP_072333520.1

84. H+/Propionate symporter (periplasm)
   H+ [periplasm] + Propionate (n-C3:0) [periplasm] => H+ [cytosol] + Propionate (n-C3:0) [cytosol]

85. Propanol transport in via proton symport (periplasm)
   H+ [periplasm] + 1-Propanol [periplasm] => H+ [cytosol] + 1-Propanol [cytosol]

86. L-Prolinylglycine (Pro-Gly) transport via ABC system (periplasm)
   ATP [cytosol] + H2O [cytosol] + L-Prolinylglycine [periplasm] => ADP [cytosol] + H+ [cytosol] + Phosphate [cytosol] + L-Prolinylglycine [cytosol]
   Genes: WP_072332313.1 and WP_072332946.1 and WP_072337025.1 and WP_072337407.1 and WP_072337513.1

87. Putrescine transport in via proton symport
   H+ [periplasm] + Putrescine [periplasm] => H+ [cytosol] + Putrescine [cytosol]
   Genes: WP_072333550.1

88. Quinate transport (periplasm)
   Quinate [periplasm] <=> Quinate [cytosol]

89. Salmochelin S4 transport via ABC system periplasm
   ATP [cytosol] + H2O [cytosol] + Salmochelin-S4 [cytosol] => ADP [cytosol] + H+ [cytosol] + Phosphate [cytosol] + Salmochelin-S4 [periplasm]
   Genes: WP_083575290.1

90. L-serine reversible transport via proton symport (periplasm)
   H+ [periplasm] + L-Serine [periplasm] <=> H+ [cytosol] + L-Serine [cytosol]
   Genes: WP_072335301.1

91. Shikimate transport in via proton symport (periplasm)
   H+ [periplasm] + Shikimate [periplasm] => H+ [cytosol] + Shikimate [cytosol]
   Genes: WP_072334659.1 or WP_072335180.1

92. Spermidine transport out via proton antiport (periplasm)
   Spermidine [cytosol] + H+ [periplasm] => H+ [cytosol] + Spermidine [periplasm]
   Genes: WP_072332684.1 and WP_072337559.1

93. L-tryptophan reversible transport via proton symport (periplasm)
   H+ [periplasm] + L-Tryptophan [periplasm] <=> H+ [cytosol] + L-Tryptophan [cytosol]
   Genes: WP_083575312.1

94. Urea transport via facilitate diffusion (periplasm)
   Urea [periplasm] <=> Urea [cytosol]
   Genes: WP_072332028.1

95. L-valine transport via ABC system (periplasm)
   ATP [cytosol] + H2O [cytosol] + L-Valine [periplasm] => ADP [cytosol] + H+ [cytosol] + Phosphate [cytosol] + L-Valine [cytosol]
   Genes: (QDP65_RS08405 [WP_006003511_1] and WP_072333805.1 and WP_072334190.1 and WP_072334193.1 and WP_072337574.1) or (QDP65_RS08405 [WP_006003511_1] and WP_072334190.1 and WP_072334193.1 and WP_072334196.1 and WP_072337574.1)

96. L-cysteine uptake via ABC system (periplasm), EC 3.6.3.21
   ATP [cytosol] + H2O [cytosol] + L-Cysteine [periplasm] => ADP [cytosol] + L-Cysteine [cytosol] + H+ [cytosol] + Phosphate [cytosol]
   Genes: WP_072334755.1 and WP_072337262.1 and WP_072337264.1

97. L-cysteine export via facilitated transport
   L-Cysteine [cytosol] => L-Cysteine [periplasm]
   Genes: WP_072336813.1 or WP_083575359.1

98. Indole transport via proton symport, irreversible (periplasm)
   H+ [cytosol] + Indole [cytosol] => H+ [periplasm] + Indole [periplasm]
   Genes: WP_072335189.1 or WP_072337029.1 or (WP_072335186.1 and WP_072337029.1) or (WP_072335186.1 and WP_072337591.1) or (WP_072333462.1 and WP_072335186.1 and WP_072337029.1)

99. Indole transport via proton symport, reversible (periplasm)
   H+ [periplasm] + Indole [periplasm] <=> H+ [cytosol] + Indole [cytosol]
   Genes: WP_083575312.1

100. L-lysine transport via ABC system (periplasm), EC 3.6.3.21
   ATP [cytosol] + H2O [cytosol] + L-Lysine [periplasm] => ADP [cytosol] + H+ [cytosol] + L-Lysine [cytosol] + Phosphate [cytosol]
   Genes: (WP_072334755.1 and WP_072334758.1) or (WP_072334751.1 and WP_072337260.1 and WP_072337262.1 and WP_072337758.1)

101. L-lysine transport out via proton antiport (cytoplasm to periplasm)
   L-Lysine [cytosol] + H+ [periplasm] => H+ [cytosol] + L-Lysine [periplasm]
   Genes: WP_083575347.1

102. L-threonine transport via ABC system (periplasm)
   ATP [cytosol] + H2O [cytosol] + L-Threonine [periplasm] => ADP [cytosol] + H+ [cytosol] + Phosphate [cytosol] + L-Threonine [cytosol]
   Genes: (QDP65_RS08405 [WP_006003511_1] and WP_072333805.1 and WP_072334190.1 and WP_072334193.1 and WP_072337574.1) or (QDP65_RS08405 [WP_006003511_1] and WP_072334190.1 and WP_072334193.1 and WP_072334196.1 and WP_072337574.1)

103. L-threonine efflux transport via proton antiport (periplasm)
   L-Threonine [cytosol] + H+ [periplasm] => H+ [cytosol] + L-Threonine [periplasm]
   Genes: WP_083575425.1

Subsystem: Transport, Inner Membrane